One subsystem of Lactobacillus acidipiscis strain ACA-DC 1533 (Tjmoutinho/Lactobacillus), a genome-scale metabolic model of Ligilactobacillus acidipiscis: 5 reactions and 8 genes.
The model file names no subsystems; reactions are grouped by the subsystem or pathway that their identifiers have in BiGG, VMH, KEGG or MetaCyc, so a group may be only a fragment of its pathway.

1. (S)-3-Hydroxybutanoyl-CoA:NAD+ oxidoreductase, EC 1.1.1.211, 1.1.1.35
   NAD + (S)-3-Hydroxybutyryl-CoA <=> NADH + H+ + Acetoacetyl-CoA  (cytosol)
   Genes: 89059_._5_._peg_._2415 or 89059_._5_._peg_._2415

2. Acetyl-CoA:acetyl-CoA C-acetyltransferase, EC 2.3.1.9
   2 Acetyl-CoA <=> CoA + Acetoacetyl-CoA  (cytosol)
   Genes: 89059_._5_._peg_._108 or 89059_._5_._peg_._108

3. Glutaryl-CoA:(acceptor) 2,3-oxidoreductase (decarboxylating), EC 1.3.99.7
   FAD + H+ + Glutaryl-CoA <=> CO2 + Crotonyl-CoA + FADH2  (cytosol)
   Genes: 89059_._5_._peg_._104

4. (S)-3-Hydroxybutanoyl-CoA hydro-lyase, EC 4.2.1.-, 4.2.1.17, 4.2.1.55
   (S)-3-Hydroxybutyryl-CoA <=> H2O + Crotonyl-CoA  (cytosol)
   Genes: 89059_._5_._peg_._111

5. primary_alcohol:NAD+ oxidoreductase, EC 1.1.1.1, 1.1.1.71
   NAD + 1-Alcohol <=> NADH + H+ + RCHO  (cytosol)
   Genes: 89059_._5_._peg_._125 or 89059_._5_._peg_._2329 or 89059_._5_._peg_._669 or 89059_._5_._peg_._670

Subsystem: Fatty Acid Degradation